Cardiolipin Biosynthesis CL(i-14:0/i-12:0/i-16:0/a-25:0) (SMP0061831, PW062783)

Organism: Homo sapiens
Category: Disease

Summary:
Cardiolipin (CL) is an important component of the inner mitochondrial membrane where it constitutes about 20% of the total lipid composition. It is essential for the optimal function of numerous enzymes that are involved in mitochondrial energy metabolism. (Wikipedia) Cardiolipin biosynthesis occurs mainly in the mitochondria, but there also exists an alternative synthesis route for CDP-diacylglycerol that takes place in the endoplasmic reticulum. This second route may supplement this pathway. All membrane-localized enzymes are coloured dark green in the image. First, dihydroxyacetone phosphate (or glycerone phosphate) from glycolysis is used by the cytosolic enzyme glycerol-3-phosphate dehydrogenase [NAD(+)] to synthesize sn-glycerol 3-phosphate. Second, the mitochondrial outer membrane enzyme glycerol-3-phosphate acyltransferase esterifies an acyl-group to the sn-1 position of sn-glycerol 3-phosphate to form 1-acyl-sn-glycerol 3-phosphate (lysophosphatidic acid or LPA). Third, the enzyme 1-acyl-sn-glycerol-3-phosphate acyltransferase converts LPA into phosphatidic acid (PA or 1,2-diacyl-sn-glycerol 3-phosphate) by esterifying an acyl-group to the sn-2 position of the glycerol backbone. PA is then transferred to the inner mitochondrial membrane to continue cardiolipin synthesis. Fourth, magnesium-dependent phosphatidate cytidylyltransferase catalyzes the conversion of PA into CDP-diacylglycerol. Fifth, CDP-diacylglycerol--glycerol-3-phosphate 3-phosphatidyltransferase synthesizes phosphatidylglycerophosphate (PGP). Sixth, phosphatidylglycerophosphatase and protein-tyrosine phosphatase dephosphorylates PGP to form phosphatidylglycerol (PG). Last, cardiolipin synthase catalyzes the synthesis of cardiolipin by transferring a phosphatidyl group from a second CDP-diacylglycerol to PG. It requires a divalent metal cation cofactor. Newly synthesized cardiolipins undergo remodeling, a process carried out by the enzyme tafazzin. A mutated tafazzin gene disrupts this post-synthetic remodeling and causes Barth syndrome (BTHS), an X-linked human disease (PMID: 16973164). BTHS patients seem to lack acyl specificity and consequently, many potential cardiolipin species can exist (PMID: 16226238).

Proteins:
Phosphatidate cytidylyltransferase 2 (CDS2, O95674); Cardiolipin synthase (CRLS1, Q9UJA2); CDP-diacylglycerol--glycerol-3-phosphate 3-phosphatidyltransferase, mitochondrial (PGS1, Q32NB8); Glycerol-3-phosphate acyltransferase 1, mitochondrial (GPAM, Q9HCL2); Glycerol-3-phosphate dehydrogenase [NAD(+)], cytoplasmic (GPD1, P21695); Phosphatidylglycerophosphatase and protein-tyrosine phosphatase 1 (PTPMT1, Q8WUK0); 1-acyl-sn-glycerol-3-phosphate acyltransferase epsilon (AGPAT5, Q9NUQ2)

Metabolites:
CDP-DG(i-14:0/i-12:0); CDP-DG(i-16:0/a-25:0); CL(i-14:0/i-12:0/i-16:0/a-25:0); Coenzyme A; Cytidine monophosphate; Cytidine triphosphate; Dihydroxyacetone phosphate; Glycerol 3-phosphate; Hydrogen Ion; Isododecanoyl-CoA; Isotetradecanoyl-CoA; LPA(i-14:0/0:0); NAD; NADH; PA(i-14:0/i-12:0); PG(i-14:0/i-12:0); PGP(i-14:0/i-12:0); Phosphate; Pyrophosphate; Water

Reactions:
1. NADH + Dihydroxyacetone phosphate + Hydrogen Ion => NAD + Glycerol 3-phosphate; enzyme: Glycerol-3-phosphate dehydrogenase [NAD(+)], cytoplasmic (GPD1)
2. Isotetradecanoyl-CoA + Glycerol 3-phosphate => Coenzyme A + LPA(i-14:0/0:0); enzyme: Glycerol-3-phosphate acyltransferase 1, mitochondrial (GPAM)
3. LPA(i-14:0/0:0) + Isododecanoyl-CoA => Coenzyme A + PA(i-14:0/i-12:0); enzyme: 1-acyl-sn-glycerol-3-phosphate acyltransferase epsilon (AGPAT5)
4. PA(i-14:0/i-12:0) + Cytidine triphosphate => CDP-DG(i-14:0/i-12:0) + Pyrophosphate; enzyme: Phosphatidate cytidylyltransferase 2 (CDS2); EC 2.7.7.41
5. CDP-DG(i-14:0/i-12:0) + Glycerol 3-phosphate => Cytidine monophosphate + PGP(i-14:0/i-12:0); enzyme: CDP-diacylglycerol--glycerol-3-phosphate 3-phosphatidyltransferase, mitochondrial (PGS1); EC 2.7.8.5
6. Water + PGP(i-14:0/i-12:0) => PG(i-14:0/i-12:0) + Phosphate; enzyme: Phosphatidylglycerophosphatase and protein-tyrosine phosphatase 1 (PTPMT1)
7. PG(i-14:0/i-12:0) + CDP-DG(i-16:0/a-25:0) => Cytidine monophosphate + CL(i-14:0/i-12:0/i-16:0/a-25:0); enzyme: Cardiolipin synthase (CRLS1)

Linked pathways:
Glycolysis via Dihydroxyacetone phosphate

References:
PMID 16678169, PMID 21173190, PMID 22409430, PMID 18238778, PMID 16460752, PMID 24549054, PMID 7772607, PMID 14702039, PMID 17974005